One subsystem of 1437007.3 (emmamglass/PATHGENN), a genome-scale metabolic model of Streptococcus pyogenes STAB902: 3 reactions and 4 genes.
The model file names no subsystems; reactions are grouped by the subsystem or pathway that their identifiers have in BiGG, VMH, KEGG or MetaCyc, so a group may be only a fragment of its pathway.
Identifiers like spg:SpyM3_1381 are KEGG genes, often of other species, which seem to stand in for this genome's matching genes.

reaction | equation | compartment | EC | gene rule | PMID
3-Hydroxybutanoate:Nad+ Oxidoreductase, Glyoxysome | (R)-3-Hydroxybutanoate + NAD <=> NADH + H+ + Acetoacetate | cytosol | 1.1.1.30 | spg:SpyM3_1381 or spg:SpyM3_1382 | -
Succinyl-Coa:Acetoacetate Coa-Transferase | Acetoacetate + Succinyl-CoA <=> Succinate + Acetoacetyl-CoA | cytosol | 2.8.3.5 | bfv:C628_06315 | -
Hydroxymethylglutaryl Coa Synthase, Mitochondrial | H2O + Acetyl-CoA + Acetoacetyl-CoA => CoA + H+ + HMG-CoA | cytosol | 2.3.3.10, 4.1.3.5 | spg:SpyM3_0600 | -

Subsystem: Synthesis and degradation of ketone bodies